pyruvate fermentation to ethanol I in an organism or community that the file does not name
Subsystem of output_orthofinder_from_HS (PaulineGHG/aucomana), a genome-scale metabolic model of an organism or community that the file does not name. It holds 3 reactions and 8 genes.

reaction | equation | compartment | EC | gene rule | PMID
alcohol dehydrogenase, iron-containing | ethanol + NAD+ <=> acetaldehyde + NADH + H+ | cytosol | - | (LF82_0737) or (LF82_2586) or (LF82_0035) or (LF82_3344) | -
acetaldehyde dehydrogenase | acetaldehyde + CoA + NAD+ <=> acetyl-CoA + NADH + H+ | cytosol | - | LF82_0035 | -
formate acetyltransferase | formate + acetyl-CoA <=> pyruvate + CoA | cytosol | - | (LF82_2650) or (LF82_2234) or (LF82_1624) or (LF82_1622) | -

Genes: LF82_0035, LF82_0737, LF82_2586, LF82_3344, LF82_2650, LF82_2234, LF82_1624, LF82_1622